One subsystem of E_coli_K12_iJO1366 (ankueken/SCC), a genome-scale metabolic model of an organism or community that the file does not name: 55 reactions and 15 genes.

1. 2-aceto-2-hydroxybutanoate synthase_k1, EC 2.2.1.6
   2-Oxobutanoate [cytosol] + H+ [cytosol] + Pyruvate [cytosol] + Enzyme_GPR_48 => Enzyme_GPR_48_complex
   Genes: (b3670 and b3671) or (b0077 and b0078)

2. 2-aceto-2-hydroxybutanoate synthase_k1, EC 2.2.1.6
   Enzyme_GPR_48_complex => 2-Oxobutanoate [cytosol] + H+ [cytosol] + Pyruvate [cytosol] + Enzyme_GPR_48
   Genes: (b3670 and b3671) or (b0077 and b0078)

3. acetolactate synthase_k1, EC 4.1.3.18
   H+ [cytosol] + 2 Pyruvate [cytosol] + Enzyme_GPR_48 => Enzyme_GPR_48_complex
   Genes: (b3670 and b3671) or (b0077 and b0078)

4. 2-aceto-2-hydroxybutanoate synthase_k2, EC 2.2.1.6
   Enzyme_GPR_48_complex => (S)-2-Aceto-2-hydroxybutanoate [cytosol] + CO2 [cytosol] + Enzyme_GPR_48
   Genes: (b3670 and b3671) or (b0077 and b0078)

5. ketol-acid reductoisomerase (2-Acetolactate)_k1, EC 1.1.1.86
   (S)-2-Aceto-2-hydroxybutanoate [cytosol] + H+ [cytosol] + NADPH [cytosol] + Enzyme_GPR_1258 => Enzyme_GPR_1258_complex
   Genes: b3774

6. ketol-acid reductoisomerase (2,3-dihydroxy-3-methylbutanoate)_k1, EC 1.1.1.86
   Enzyme_GPR_1258_complex => (R)-2,3-Dihydroxy-3-methylbutanoate [cytosol] + NADP+ [cytosol] + Enzyme_GPR_1258
   Genes: b3774

7. dihydroxy-acid dehydratase (2,3-dihydroxy-3-methylbutanoate)_k1, EC 4.2.1.9
   (R)-2,3-Dihydroxy-3-methylbutanoate [cytosol] + Enzyme_GPR_1257 => Enzyme_GPR_1257_complex
   Genes: b3771

8. dihydroxy-acid dehydratase (2,3-dihydroxy-3-methylbutanoate)_k1, EC 4.2.1.9
   Enzyme_GPR_1257_complex => (R)-2,3-Dihydroxy-3-methylbutanoate [cytosol] + Enzyme_GPR_1257
   Genes: b3771

9. ketol-acid reductoisomerase (2,3-dihydroxy-3-methylbutanoate)_k1, EC 1.1.1.86
   (R)-2,3-Dihydroxy-3-methylbutanoate [cytosol] + NADP+ [cytosol] + Enzyme_GPR_1258 => Enzyme_GPR_1258_complex
   Genes: b3774

10. ketol-acid reductoisomerase (2,3-dihydroxy-3-methylbutanoate)_k2, EC 1.1.1.86
   Enzyme_GPR_1258_complex => (S)-2-Acetolactate [cytosol] + H+ [cytosol] + NADPH [cytosol] + Enzyme_GPR_1258
   Genes: b3774

11. ketol-acid reductoisomerase (2,3-dihydroxy-3-methylbutanoate)_k2, EC 1.1.1.86
   (S)-2-Acetolactate [cytosol] + H+ [cytosol] + NADPH [cytosol] + Enzyme_GPR_1258 => Enzyme_GPR_1258_complex
   Genes: b3774

12. ketol-acid reductoisomerase (2-Acetolactate)_k1, EC 1.1.1.86
   Enzyme_GPR_1258_complex => (S)-2-Aceto-2-hydroxybutanoate [cytosol] + H+ [cytosol] + NADPH [cytosol] + Enzyme_GPR_1258
   Genes: b3774

13. ketol-acid reductoisomerase (2-Acetolactate)_k2, EC 1.1.1.86
   (R)-2,3-Dihydroxy-3-methylpentanoate [cytosol] + NADP+ [cytosol] + Enzyme_GPR_1258 => Enzyme_GPR_1258_complex
   Genes: b3774

14. ketol-acid reductoisomerase (2-Acetolactate)_k2, EC 1.1.1.86
   Enzyme_GPR_1258_complex => (R)-2,3-Dihydroxy-3-methylpentanoate [cytosol] + NADP+ [cytosol] + Enzyme_GPR_1258
   Genes: b3774

15. Dihydroxy-acid dehydratase (2,3-dihydroxy-3-methylpentanoate)_k1, EC 4.2.1.9
   (R)-2,3-Dihydroxy-3-methylpentanoate [cytosol] + Enzyme_GPR_1257 => Enzyme_GPR_1257_complex
   Genes: b3771

16. dihydroxy-acid dehydratase (2,3-dihydroxy-3-methylbutanoate)_k2, EC 4.2.1.9
   Enzyme_GPR_1257_complex => 3-Methyl-2-oxobutanoate [cytosol] + H2O [cytosol] + Enzyme_GPR_1257
   Genes: b3771

17. 2-isopropylmalate synthase_k1, EC 4.1.3.12
   3-Methyl-2-oxobutanoate [cytosol] + Acetyl-CoA [cytosol] + H2O [cytosol] + Enzyme_GPR_787 => Enzyme_GPR_787_complex
   Genes: b0074

18. 2-isopropylmalate synthase_k1, EC 4.1.3.12
   Enzyme_GPR_787_complex => 3-Methyl-2-oxobutanoate [cytosol] + Acetyl-CoA [cytosol] + H2O [cytosol] + Enzyme_GPR_787
   Genes: b0074

19. valine transaminase_k2, EC 2.6.1.42
   3-Methyl-2-oxobutanoate [cytosol] + L-Glutamate [cytosol] + Enzyme_GPR_1256 => Enzyme_GPR_1256_complex
   Genes: b3770

20. isoleucine transaminase_k1, EC 2.6.1.42
   Enzyme_GPR_1256_complex => 2-Oxoglutarate [cytosol] + L-Isoleucine [cytosol] + Enzyme_GPR_1256
   Genes: b3770

21. isoleucine transaminase_k1, EC 2.6.1.42
   2-Oxoglutarate [cytosol] + L-Isoleucine [cytosol] + Enzyme_GPR_1256 => Enzyme_GPR_1256_complex
   Genes: b3770

22. isoleucine transaminase_k2, EC 2.6.1.42
   Enzyme_GPR_1256_complex => (S)-3-Methyl-2-oxopentanoate [cytosol] + L-Glutamate [cytosol] + Enzyme_GPR_1256
   Genes: b3770

23. isoleucine transaminase_k2, EC 2.6.1.42
   (S)-3-Methyl-2-oxopentanoate [cytosol] + L-Glutamate [cytosol] + Enzyme_GPR_1256 => Enzyme_GPR_1256_complex
   Genes: b3770

24. valine transaminase_k1, EC 2.6.1.42
   Enzyme_GPR_1256_complex => 2-Oxoglutarate [cytosol] + L-Valine [cytosol] + Enzyme_GPR_1256
   Genes: b3770

25. valine transaminase_k1, EC 2.6.1.42
   2-Oxoglutarate [cytosol] + L-Valine [cytosol] + Enzyme_GPR_1256 => Enzyme_GPR_1256_complex
   Genes: b3770

26. valine transaminase_k2, EC 2.6.1.42
   Enzyme_GPR_1256_complex => 3-Methyl-2-oxobutanoate [cytosol] + L-Glutamate [cytosol] + Enzyme_GPR_1256
   Genes: b3770

27. Valine-pyruvate aminotransferase_k1, EC 2.6.1.66
   3-Methyl-2-oxobutanoate [cytosol] + L-Alanine [cytosol] + Enzyme_GPR_1218 => Enzyme_GPR_1218_complex
   Genes: b3572

28. Valine-pyruvate aminotransferase_k1, EC 2.6.1.66
   Enzyme_GPR_1218_complex => 3-Methyl-2-oxobutanoate [cytosol] + L-Alanine [cytosol] + Enzyme_GPR_1218
   Genes: b3572

29. Valine-pyruvate aminotransferase_k2, EC 2.6.1.66
   Pyruvate [cytosol] + L-Valine [cytosol] + Enzyme_GPR_1218 => Enzyme_GPR_1218_complex
   Genes: b3572

30. Valine-pyruvate aminotransferase_k2, EC 2.6.1.66
   Enzyme_GPR_1218_complex => Pyruvate [cytosol] + L-Valine [cytosol] + Enzyme_GPR_1218
   Genes: b3572

31. leucine transaminase (irreversible)_k1, EC 2.6.1.42
   4-Methyl-2-oxopentanoate [cytosol] + L-Glutamate [cytosol] + Enzyme_GPR_296 => Enzyme_GPR_296_complex
   Genes: b3770 or b4054

32. leucine transaminase (irreversible)_k1, EC 2.6.1.42
   Enzyme_GPR_296_complex => 4-Methyl-2-oxopentanoate [cytosol] + L-Glutamate [cytosol] + Enzyme_GPR_296
   Genes: b3770 or b4054

33. leucine transaminase (irreversible)_k2, EC 2.6.1.42
   Enzyme_GPR_296_complex => 2-Oxoglutarate [cytosol] + L-Leucine [cytosol] + Enzyme_GPR_296
   Genes: b3770 or b4054

34. 2-isopropylmalate synthase_k2, EC 4.1.3.12
   Enzyme_GPR_787_complex => 3-Carboxy-3-hydroxy-4-methylpentanoate [cytosol] + CoA [cytosol] + H+ [cytosol] + Enzyme_GPR_787
   Genes: b0074

35. 2-isopropylmalate hydratase_k2, EC 4.2.1.33
   3-Carboxy-3-hydroxy-4-methylpentanoate [cytosol] + Enzyme_GPR_60 => Enzyme_GPR_60_complex
   Genes: b0071 and b0072

36. 3-isopropylmalate dehydratase_k1, EC 4.2.1.33
   Enzyme_GPR_60_complex => 3-Carboxy-2-hydroxy-4-methylpentanoate [cytosol] + Enzyme_GPR_60
   Genes: b0071 and b0072

37. 3-isopropylmalate dehydrogenase_k1, EC 1.1.1.85
   3-Carboxy-2-hydroxy-4-methylpentanoate [cytosol] + NAD+ [cytosol] + Enzyme_GPR_786 => Enzyme_GPR_786_complex
   Genes: b0073

38. 3-isopropylmalate dehydrogenase_k1, EC 1.1.1.85
   Enzyme_GPR_786_complex => 3-Carboxy-2-hydroxy-4-methylpentanoate [cytosol] + NAD+ [cytosol] + Enzyme_GPR_786
   Genes: b0073

39. 3-isopropylmalate dehydratase_k1, EC 4.2.1.33
   3-Carboxy-2-hydroxy-4-methylpentanoate [cytosol] + Enzyme_GPR_60 => Enzyme_GPR_60_complex
   Genes: b0071 and b0072

40. 3-isopropylmalate dehydratase_k2, EC 4.2.1.33
   Enzyme_GPR_60_complex => 2-Isopropylmaleate [cytosol] + H2O [cytosol] + Enzyme_GPR_60
   Genes: b0071 and b0072

41. 3-isopropylmalate dehydratase_k2, EC 4.2.1.33
   2-Isopropylmaleate [cytosol] + H2O [cytosol] + Enzyme_GPR_60 => Enzyme_GPR_60_complex
   Genes: b0071 and b0072

42. 2-isopropylmalate hydratase_k1, EC 4.2.1.33
   Enzyme_GPR_60_complex => 2-Isopropylmaleate [cytosol] + H2O [cytosol] + Enzyme_GPR_60
   Genes: b0071 and b0072

43. 2-isopropylmalate hydratase_k1, EC 4.2.1.33
   2-Isopropylmaleate [cytosol] + H2O [cytosol] + Enzyme_GPR_60 => Enzyme_GPR_60_complex
   Genes: b0071 and b0072

44. 2-isopropylmalate hydratase_k2, EC 4.2.1.33
   Enzyme_GPR_60_complex => 3-Carboxy-3-hydroxy-4-methylpentanoate [cytosol] + Enzyme_GPR_60
   Genes: b0071 and b0072

45. 3-isopropylmalate dehydrogenase_k2, EC 1.1.1.85
   Enzyme_GPR_786_complex => 3-Carboxy-4-methyl-2-oxopentanoate [cytosol] + H+ [cytosol] + NADH [cytosol] + Enzyme_GPR_786
   Genes: b0073

46. 2-Oxo-4-methyl-3-carboxypentanoate decarboxylation_k1, EC 1.1.1.85
   3-Carboxy-4-methyl-2-oxopentanoate [cytosol] + H+ [cytosol] + Enzyme_GPR_1367 => Enzyme_GPR_1367_complex
   Genes: none (spontaneous)

47. 2-Oxo-4-methyl-3-carboxypentanoate decarboxylation_k1, EC 1.1.1.85
   Enzyme_GPR_1367_complex => 3-Carboxy-4-methyl-2-oxopentanoate [cytosol] + H+ [cytosol] + Enzyme_GPR_1367
   Genes: none (spontaneous)

48. 2-Oxo-4-methyl-3-carboxypentanoate decarboxylation_k2, EC 1.1.1.85
   Enzyme_GPR_1367_complex => 4-Methyl-2-oxopentanoate [cytosol] + CO2 [cytosol] + Enzyme_GPR_1367
   Genes: none (spontaneous)

49. Dihydroxy-acid dehydratase (2,3-dihydroxy-3-methylpentanoate)_k1, EC 4.2.1.9
   Enzyme_GPR_1257_complex => (R)-2,3-Dihydroxy-3-methylpentanoate [cytosol] + Enzyme_GPR_1257
   Genes: b3771

50. Dihydroxy-acid dehydratase (2,3-dihydroxy-3-methylpentanoate)_k2, EC 4.2.1.9
   Enzyme_GPR_1257_complex => (S)-3-Methyl-2-oxopentanoate [cytosol] + H2O [cytosol] + Enzyme_GPR_1257
   Genes: b3771

51. acetolactate synthase_k1, EC 4.1.3.18
   Enzyme_GPR_48_complex => H+ [cytosol] + 2 Pyruvate [cytosol] + Enzyme_GPR_48
   Genes: (b3670 and b3671) or (b0077 and b0078)

52. acetolactate synthase_k2, EC 4.1.3.18
   Enzyme_GPR_48_complex => (S)-2-Acetolactate [cytosol] + CO2 [cytosol] + Enzyme_GPR_48
   Genes: (b3670 and b3671) or (b0077 and b0078)

53. L-threonine deaminase_k1, EC 4.3.1.19
   L-Threonine [cytosol] + Enzyme_GPR_265 => Enzyme_GPR_265_complex
   Genes: b3117 or b3772

54. L-threonine deaminase_k1, EC 4.3.1.19
   Enzyme_GPR_265_complex => L-Threonine [cytosol] + Enzyme_GPR_265
   Genes: b3117 or b3772

55. L-threonine deaminase_k2, EC 4.3.1.19
   Enzyme_GPR_265_complex => 2-Oxobutanoate [cytosol] + Ammonium [cytosol] + Enzyme_GPR_265
   Genes: b3117 or b3772

Genes: b3670, b3671, b0077, b0078, b3771, b3770, b0073, b0071, b0072, b0074, b3774, b4054, b3117, b3772, b3572

Subsystem: Valine, Leucine, and Isoleucine Metabolism